EMBL GEMs Lagierella massiliensis SIT14: Butanoate metabolism
Organism: Lagierella massiliensis SIT14
3 reactions and 1 gene.
The model file names no subsystems; reactions are grouped by the subsystem or pathway that their identifiers have in BiGG, VMH, KEGG or MetaCyc, so a group may be only a fragment of its pathway.

1. Butyrate kinase (BUTKr), EC 2.7.2.7
   ATP + Butyrate (n-C4:0) => ADP + Butanoyl phosphate  (cytosol)

2. Phosphate butyryltransferase (PBUTT), EC 2.3.1.19
   Butanoyl-CoA + Phosphate <=> CoA + Butanoyl phosphate  (cytosol)
   Genes: WP_055077826.1

3. HCO3 equilibration reaction (HCO3E), EC 4.2.1.1
   CO2 + H2O <=> H+ + Bicarbonate  (cytosol)
   Genes: none (spontaneous)